Cardiolipin Biosynthesis CL(18:1(11Z)/22:5(4Z,7Z,10Z,13Z,16Z)/22:5(7Z,10Z,13Z,16Z,19Z)/22:5(7Z,10Z,13Z,16Z,19Z)) (SMP0070694, PW071710)

Organism: Mus musculus
Category: Metabolic

Reactions
1. NADH + Dihydroxyacetone phosphate + Hydrogen Ion => NAD + Glycerol 3-phosphate; catalyst: Glycerol-3-phosphate dehydrogenase [NAD(+)], cytoplasmic (Gpd1)
2. Glycerol 3-phosphate + cis-Vaccenoyl-CoA => Coenzyme A + LPA(18:1(11Z)/0:0); catalyst: Glycerol-3-phosphate acyltransferase 1, mitochondrial (Gpam)
3. Osbondoyl-CoA + LPA(18:1(11Z)/0:0) => Coenzyme A + PA(18:1(11Z)/22:5(4Z,7Z,10Z,13Z,16Z)); catalyst: 1-acyl-sn-glycerol-3-phosphate acyltransferase epsilon (Agpat5)
4. Transport: PA(18:1(11Z)/22:5(4Z,7Z,10Z,13Z,16Z)) [Mitochondrial Outer Membrane] => PA(18:1(11Z)/22:5(4Z,7Z,10Z,13Z,16Z)) [Mitochondrial Inner Membrane]
5. Cytidine triphosphate + PA(18:1(11Z)/22:5(4Z,7Z,10Z,13Z,16Z)) => CDP-DG(18:1(11Z)/22:5(4Z,7Z,10Z,13Z,16Z)) + Pyrophosphate; catalyst: Phosphatidate cytidylyltransferase 2 (Cds2); EC 2.7.7.41
6. CDP-DG(18:1(11Z)/22:5(4Z,7Z,10Z,13Z,16Z)) + Glycerol 3-phosphate => Cytidine monophosphate + PGP(18:1(11Z)/22:5(4Z,7Z,10Z,13Z,16Z)); catalyst: CDP-diacylglycerol--glycerol-3-phosphate 3-phosphatidyltransferase, mitochondrial (Pgs1); EC 2.7.8.5
7. Water + PGP(18:1(11Z)/22:5(4Z,7Z,10Z,13Z,16Z)) => PG(18:1(11Z)/22:5(4Z,7Z,10Z,13Z,16Z)) + Phosphate; catalyst: Phosphatidylglycerophosphatase and protein-tyrosine phosphatase 1 (Ptpmt1)
8. PG(18:1(11Z)/22:5(4Z,7Z,10Z,13Z,16Z)) + CDP-DG(22:5(7Z,10Z,13Z,16Z,19Z)/22:5(7Z,10Z,13Z,16Z,19Z)) => Cytidine monophosphate + CL(18:1(11Z)/22:5(4Z,7Z,10Z,13Z,16Z)/22:5(7Z,10Z,13Z,16Z,19Z)/22:5(7Z,10Z,13Z,16Z,19Z)); catalyst: Cardiolipin synthase (CMP-forming) (Crls1)

Linked pathways
Glycolysis via Dihydroxyacetone phosphate

Proteins
Glycerol-3-phosphate acyltransferase 1, mitochondrial (Gpam, Q61586); Phosphatidylglycerophosphatase and protein-tyrosine phosphatase 1 (Ptpmt1, Q66GT5); CDP-diacylglycerol--glycerol-3-phosphate 3-phosphatidyltransferase, mitochondrial (Pgs1, Q8BHF7); Phosphatidate cytidylyltransferase 2 (Cds2, Q99L43); 1-acyl-sn-glycerol-3-phosphate acyltransferase epsilon (Agpat5, Q9D1E8); Cardiolipin synthase (CMP-forming) (Crls1, Q80ZM8); Glycerol-3-phosphate dehydrogenase [NAD(+)], cytoplasmic (Gpd1, P13707)

Metabolites
CDP-DG(18:1(11Z)/22:5(4Z,7Z,10Z,13Z,16Z)); CDP-DG(22:5(7Z,10Z,13Z,16Z,19Z)/22:5(7Z,10Z,13Z,16Z,19Z)); CL(18:1(11Z)/22:5(4Z,7Z,10Z,13Z,16Z)/22:5(7Z,10Z,13Z,16Z,19Z)/22:5(7Z,10Z,13Z,16Z,19Z)); Coenzyme A; Cytidine monophosphate; Cytidine triphosphate; Dihydroxyacetone phosphate; Glycerol 3-phosphate; Hydrogen Ion; LPA(18:1(11Z)/0:0); NAD; NADH; Osbondoyl-CoA; PA(18:1(11Z)/22:5(4Z,7Z,10Z,13Z,16Z)); PG(18:1(11Z)/22:5(4Z,7Z,10Z,13Z,16Z)); PGP(18:1(11Z)/22:5(4Z,7Z,10Z,13Z,16Z)); Phosphate; Pyrophosphate; Water; cis-Vaccenoyl-CoA

Summary
Cardiolipin (CL) is an important component of the inner mitochondrial membrane where it constitutes about 20% of the total lipid composition. It is essential for the optimal function of numerous enzymes that are involved in mitochondrial energy metabolism (Wikipedia). Cardiolipin biosynthesis occurs mainly in the mitochondria, but there also exists an alternative synthesis route for CDP-diacylglycerol that takes place in the endoplasmic reticulum. This second route may supplement this pathway. All membrane-localized enzymes are coloured dark green in the image. First, dihydroxyacetone phosphate (or glycerone phosphate) from glycolysis is used by the cytosolic enzyme glycerol-3-phosphate dehydrogenase [NAD(+)] to synthesize sn-glycerol 3-phosphate. Second, the mitochondrial outer membrane enzyme glycerol-3-phosphate acyltransferase esterifies an acyl-group to the sn-1 position of sn-glycerol 3-phosphate to form 1-acyl-sn-glycerol 3-phosphate (lysophosphatidic acid or LPA). Third, the enzyme 1-acyl-sn-glycerol-3-phosphate acyltransferase converts LPA into phosphatidic acid (PA or 1,2-diacyl-sn-glycerol 3-phosphate) by esterifying an acyl-group to the sn-2 position of the glycerol backbone. PA is then transferred to the inner mitochondrial membrane to continue cardiolipin synthesis. Fourth, magnesium-dependent phosphatidate cytidylyltransferase catalyzes the conversion of PA into CDP-diacylglycerol. Fifth, CDP-diacylglycerol--glycerol-3-phosphate 3-phosphatidyltransferase synthesizes phosphatidylglycerophosphate (PGP). Sixth, phosphatidylglycerophosphatase and protein-tyrosine phosphatase dephosphorylates PGP to form phosphatidylglycerol (PG). Last, cardiolipin synthase catalyzes the synthesis of cardiolipin by transferring a phosphatidyl group from a second CDP-diacylglycerol to PG. It requires a divalent metal cation cofactor.